Pathway: Protein export - Rhizobium sp. C104
KEGG pathway rhic03060
Organism: Rhizobium sp. C104 (Prokaryotes > Bacteria > Alphaproteobacteria > Rhizobium)
Genes are placed on KEGG's reference pathway by orthology. The organism may not use every step.
Only part of this genome's gene assignments is listed here.
Class: Genetic Information Processing > Folding, sorting and degradation

Genes
* ffs (MF410_18620): signal recognition particle 4.5S RNA [K01983]
* secE (MF410_10550): preprotein translocase subunit SecE [K03073]
* secG (MF410_07680): preprotein translocase subunit SecG [K03075]
* secY (MF410_10380): preprotein translocase subunit SecY [K03076]
* yajC (MF410_09390): preprotein translocase subunit YajC [K03210]
